One subsystem of KBase model GCF_001729485.1, a genome-scale metabolic model of Streptomyces lydicus: 21 reactions and 43 genes.
The model file names no subsystems; reactions are grouped by the subsystem or pathway that their identifiers have in BiGG, VMH, KEGG or MetaCyc, so a group may be only a fragment of its pathway.

1. ATP:pyruvate 2-O-phosphotransferase, EC 2.7.1.40
   ATP + Pyruvate ⇌ ADP + Phosphoenolpyruvate + H+  (cytosol)
   Genes: SL103_RS09265 and SL103_RS28820
   KEGG R00200

2. 2-phospho-D-glycerate hydro-lyase (phosphoenolpyruvate-forming), EC 4.2.1.11
   2-Phospho-D-glycerate ⇌ H2O + Phosphoenolpyruvate  (cytosol)
   Genes: SL103_RS03800
   KEGG R00658

3. Salicin 6-phosphate glucohydrolase, EC 3.2.1.86
   H2O + Salicin-6P → beta-D-Glucose 6-phosphate + Saligenin  (cytosol)
   Genes: SL103_RS06350 and SL103_RS05805
   KEGG R05134

4. beta-D-Glucose 6-phosphate ketol-isomerase, EC 5.3.1.9
   beta-D-Glucose 6-phosphate ⇌ D-fructose-6-phosphate  (cytosol)
   Genes: SL103_RS09580
   KEGG R03321

5. ATP:beta-D-glucose 6-phosphotransferase, EC 2.7.1.1, 2.7.1.2
   ATP + beta-D-Glucose ⇌ ADP + H+ + beta-D-Glucose 6-phosphate  (cytosol)
   Genes: SL103_RS08635
   KEGG R01600

6. alpha-D-Glucose 6-phosphate ketol-isomerase, EC 5.1.3.15, 5.3.1.9
   D-glucose-6-phosphate ⇌ beta-D-Glucose 6-phosphate  (cytosol)
   Genes: SL103_RS09580
   KEGG R02739

7. GTP:oxaloacetate carboxy-lyase (adding GTP;phosphoenolpyruvate-forming), EC 4.1.1.32
   Oxaloacetate + GTP → CO2 + GDP + Phosphoenolpyruvate  (cytosol)
   Genes: SL103_RS30820
   KEGG R00431

8. Arbutin 6-phosphate glucohydrolase, EC 3.2.1.86
   H2O + Arbutin-6P → Quinol + beta-D-Glucose 6-phosphate  (cytosol)
   Genes: SL103_RS06350 and SL103_RS05805
   KEGG R05133

9. 2-Phospho-D-glycerate 2,3-phosphomutase, EC 5.4.2.1, 5.4.2.11, 5.4.2.12
   2-Phospho-D-glycerate ⇌ 3-Phosphoglycerate  (cytosol)
   Genes: SL103_RS32510
   KEGG R01518

10. ATP:3-phospho-D-glycerate 1-phosphotransferase, EC 2.7.2.3
   ATP + 3-Phosphoglycerate ⇌ ADP + 1,3-Bisphospho-D-glycerate  (cytosol)
   Genes: SL103_RS09560
   KEGG R01512

11. D-Glyceraldehyde-3-phosphate:NAD+ oxidoreductase(phosphorylating), EC 1.2.1.12, 1.2.1.59
   NAD + Phosphate + Glyceraldehyde3-phosphate ⇌ NADH + H+ + 1,3-Bisphospho-D-glycerate  (cytosol)
   Genes: SL103_RS09555
   KEGG R01061

12. 3-Phospho-D-glyceroyl phosphate phosphohydrolase, EC 3.6.1.7
   H2O + 1,3-Bisphospho-D-glycerate → Phosphate + H+ + 3-Phosphoglycerate  (cytosol)
   Genes: SL103_RS10715 and SL103_RS27955
   KEGG R01515

13. D-Glyceraldehyde-3-phosphate:NADP+ oxidoreductase(phosphorylating), EC 1.2.1.13, 1.2.1.59
   NADPH + H+ + 1,3-Bisphospho-D-glycerate → NADP + Phosphate + Glyceraldehyde3-phosphate  (cytosol)
   Genes: SL103_RS26640
   KEGG R01063

14. D-glyceraldehyde-3-phosphate aldose-ketose-isomerase, EC 5.3.1.1
   Glyceraldehyde3-phosphate ⇌ Glycerone-phosphate  (cytosol)
   Genes: SL103_RS09565
   KEGG R01015

15. Ethanol:NAD+ oxidoreductase, EC 1.1.1.1, 1.1.1.71
   NAD + Ethanol ⇌ NADH + H+ + Acetaldehyde  (cytosol)
   Genes: SL103_RS34565 and SL103_RS15175 and SL103_RS07695 and SL103_RS24055 and SL103_RS15915 and SL103_RS10825 and SL103_RS00500
   KEGG R00754

16. rxn00544, EC 4.1.1.1
   TPP + Acetaldehyde ⇌ 2-Hydroxyethyl-ThPP  (cytosol)
   Genes: SL103_RS21815
   KEGG R00755

17. 2-(alpha-Hydroxyethyl)thiamine diphosphate:lipoamide, EC 1.2.4.1
   Lipoamide + 2-Hydroxyethyl-ThPP ⇌ TPP + S-Acetyldihydrolipoamide  (cytosol)
   Genes: (SL103_RS07045 and SL103_RS08365) or (SL103_RS00335 and SL103_RS00340)
   KEGG R03270

18. pyruvate:thiamin diphosphate acetaldehydetransferase (decarboxylating), EC 1.2.4.1, 2.2.1.6, 4.1.1.1
   Pyruvate + TPP + H+ → CO2 + 2-Hydroxyethyl-ThPP  (cytosol)
   Genes: SL103_RS21815 or (SL103_RS28305 and SL103_RS28310) or (SL103_RS07045 and SL103_RS08365) or (SL103_RS00335 and SL103_RS00340)
   KEGG R00014

19. Acetaldehyde:NAD+ oxidoreductase, EC 1.2.1.3, 1.2.1.5
   H2O + NAD + Acetaldehyde → NADH + Acetate + 2 H+  (cytosol)
   Genes: SL103_RS10820 and SL103_RS07570 and SL103_RS31835 and SL103_RS21545 and SL103_RS16745 and SL103_RS31135 and SL103_RS00670 and SL103_RS02800 and SL103_RS31140
   KEGG R00710

20. Acetate:CoA ligase (AMP-forming), EC 6.2.1.1
   ATP + CoA + Acetate ⇌ PPi + AMP + Acetyl-CoA + H+  (cytosol)
   Genes: SL103_RS17075 and SL103_RS33735 and SL103_RS03295
   KEGG R00235

21. D-glucose 1-epimerase, EC 5.1.3.3
   D-Glucose ⇌ beta-D-Glucose  (cytosol)
   Genes: SL103_RS15700 and SL103_RS06935
   KEGG R01602

Subsystem: Glycolysis / Gluconeogenesis